Synthesis and degradation of Ketones Bodies in Pseudomonas putida KT2440
Subsystem of Pseudomonas putida KT2440 (matthiaskoenig/cy3sbml), a genome-scale metabolic model of Pseudomonas putida KT2440. It holds 3 reactions and 4 genes.

- (R)-3-Hydroxybutanoate + Nicotinamide adenine dinucleotide <=> Acetoacetate + H+ + Nicotinamide adenine dinucleotide - reduced in the cytosol. 3-HYDROXYBUTYRATE-DEHYDROGENASE-RXN (EC 1.1.1.30), encoded by bdhA.
- Acetoacetate + Succinyl-CoA => Acetoacetyl-CoA + Succinate in the cytosol. 3-oxoacid CoA-transferase (Succinyl-CoA: acetoacetate) (EC 2.8.3.5), encoded by PP_3123 and PP_3122.
- Hydroxymethylglutaryl CoA => Acetoacetate + Acetyl-CoA in the cytosol. Hydroxymethylglutaryl-CoA lyase (EC 4.1.3.4), encoded by mvaB.